enterobacterial common antigen biosynthesis in an organism or community that the file does not name
Subsystem of sf301 (PaulineGHG/aucomana), a genome-scale metabolic model of an organism or community that the file does not name. It holds 3 reactions and 4 genes.

1. UDP-N-acetylglucosamine:undecaprenylphosphate N-acetylglucosamine -1-phosphate transferase (GLCNACPTRANS-RXN)
   UDP-N-acetyl-α-D-glucosamine + di-trans,octa-cis-undecaprenyl phosphate → α-D-GlcNAc-PP-Und + UMP  (cytosol)
   Genes: SF3858

2. probable UDP-N-acetyl-D-mannosaminuronic acid transferase (UDPMANACATRANS-RXN)
   UDP-N-acetyl-α-D-mannosaminuronate + α-D-GlcNAc-PP-Und → H+ + β-D-ManNAcA-(1→4)-α-D-GlcNAc-PP-Und + UDP  (cytosol)
   Genes: SF3869

3. 4-alpha-l-fucosyltransferase (FUC4NACTRANS-RXN)
   dTDP-4-acetamido-α-D-fucose + β-D-ManNAcA-(1→4)-α-D-GlcNAc-PP-Und → H+ + α-D-Fuc4NAc-(1→4)-β-D-ManNAcA-(1→4)-GlcNAc-PP-Und + dTDP  (cytosol)
   Genes: (SF3867) or (SF3868)

Genes: SF3867, SF3868, SF3858, SF3869